(S)-lactate fermentation to propanoate, acetate and hydrogen in an organism or community that the file does not name
Subsystem of Cecum.out.p_ctg.gfa.seq.fa.len.circular.fa.152 (ParkinsonLab/ChickenGIT_modeling), a genome-scale metabolic model of an organism or community that the file does not name. It holds 4 reactions and 3 genes.

1. Acetyl-CoA:formate C-acetyltransferase (rxn00157_c0), EC 2.3.1.54
   Pyruvate + CoA → Acetyl-CoA + Formate  (cytosol)
   Genes: Cecum_out_p_ctg_gfa_seq_fa_len_circular__469711_471750

2. acetyl-CoA:phosphate acetyltransferase (rxn00173_c0), EC 2.3.1.8
   Phosphate + Acetyl-CoA ⇌ CoA + Acetylphosphate  (cytosol)
   Genes: Cecum_out_p_ctg_gfa_seq_fa_len_circular__264720_265724

3. ATP:acetate phosphotransferase (rxn00225_c0), EC 2.7.2.1
   ATP + Acetate ⇌ ADP + Acetylphosphate  (cytosol)
   Genes: Cecum_out_p_ctg_gfa_seq_fa_len_circular__265806_266987

4. propanoyl-CoA:formate C-propanoyltransferase (rxn04794_c0), EC 2.3.1.54
   CoA + 2-Oxobutyrate → Formate + Propionyl-CoA  (cytosol)
   Genes: Cecum_out_p_ctg_gfa_seq_fa_len_circular__469711_471750

Genes: Cecum_out_p_ctg_gfa_seq_fa_len_circular__469711_471750, Cecum_out_p_ctg_gfa_seq_fa_len_circular__264720_265724, Cecum_out_p_ctg_gfa_seq_fa_len_circular__265806_266987